One subsystem of AGORA2 Parabacteroides distasonis CL03T12C09, a genome-scale metabolic model of Parabacteroides distasonis CL03T12C09, version 2.01: 17 reactions and 22 genes.
Reactions are grouped by the subsystem they have in other AGORA2 strains.

reaction | equation | compartment | EC | gene rule | PMID
L-aspartate oxidase | L-aspartate + Water + O2 => Hydrogen peroxide + Ammonium + Oxaloacetate | cytoplasm | 1.4.3.16 | HMPREF1075_RS16700 or WP_005860322.1 | -
L-aspartate oxidase | L-aspartate + Fumarate => proton + Iminoaspartate + Succinate | cytoplasm | 1.4.3.16 | - | -
quinolinate synthase | Dihydroxyacetone phosphate + Iminoaspartate => 2 Water + hydrogenphosphate + quinolinate(2-) | cytoplasm | 4.1.99.- | 999416.3.3440.peg | -
Nicotinate-Nucleotide Diphosphorylase (Carboxylating) | 2 proton + 5-Phospho-alpha-D-ribose 1-diphosphate + quinolinate(2-) => Carbon dioxide + Nicotinate D-ribonucleotide + Diphosphate | cytoplasm | 2.4.2.19 | 999416.3.332.peg | -
Nicotinate-Nucleotide Adenylyltransferase | ATP + proton + Nicotinate D-ribonucleotide => Deamino-NAD+ + Diphosphate | cytoplasm | 2.7.7.1, 2.7.7.18 | 999416.3.4005_4.peg | -
NAD synthase (nh3) | ATP + Deamino-NAD+ + Ammonium => AMP + proton + Nicotinamide adenine dinucleotide + Diphosphate | cytoplasm | 6.3.1.5, 6.3.5.1 | 999416.3.4232.peg | -
NAD Synthase (Glutamine-Hydrolysing) | ATP + Deamino-NAD+ + L-glutamine + Water => AMP + L-glutamate + proton + Nicotinamide adenine dinucleotide + Diphosphate | cytoplasm | 6.3.5.1 | HMPREF1075_RS20700 or WP_005861294.1 | -
Nicotinate-nucleotide dimethylbenzimidazole phosphoribosyltransferase | 5,6-Dimethylbenzimidazole + Nicotinate D-ribonucleotide => N1-(5-Phospho-alpha-D-ribosyl)-5,6-dimethylbenzimidazole + proton + Nicotinate | cytoplasm | 2.4.2.21 | HMPREF1075_RS03230 or WP_005855054.1 | -
nucleotide phosphatase | proton + Nicotinate + alpha-D-Ribose 1-phosphate <=> Nicotinate D-ribonucleoside + hydrogenphosphate | cytoplasm | 2.4.2.1 | HMPREF1075_RS07795 or HMPREF1075_RS01505 or WP_005856965.1 | -
Nicotinate D-Ribonucleoside Kinase | ATP + Nicotinate D-ribonucleoside => ADP + proton + Nicotinate D-ribonucleotide | cytoplasm | 2.7.1.173 | - | -
Nicotinate D-Ribonucleotide Phosphohydrolase | Water + Nicotinate D-ribonucleotide => Nicotinate D-ribonucleoside + hydrogenphosphate | cytoplasm | 3.1.3.-, 3.1.3.5 | HMPREF1075_RS03195 or HMPREF1075_RS05995 | -
L-aspartate oxidase | L-aspartate + O2 => Hydrogen peroxide + proton + Iminoaspartate | cytoplasm | 1.4.3.16 | 999416.3.3421.peg | -
NAD Kinase | ATP + Nicotinamide adenine dinucleotide => ADP + proton + Nicotinamide adenine dinucleotide phosphate | cytoplasm | 2.7.1.23 | HMPREF1075_RS05140 or FQN59_RS18500 [WP_005855867.1] | -
NAD kinase (dTTP) | dTTP + Nicotinamide adenine dinucleotide => dTDP + proton + Nicotinamide adenine dinucleotide phosphate | cytoplasm | 2.7.1.23 | FQN59_RS18500 [WP_005855867.1] or HMPREF1075_RS05140 | -
nicotinamide-nucleotide adenylyltransferase | ATP + proton + NMN => Nicotinamide adenine dinucleotide + Diphosphate | cytoplasm | 2.7.7.1, 2.7.7.18 | WP_005859880.1 or FQN59_RS01265 [WP_005857867.1] or HMPREF1075_RS19590 | -
NMN phosphatase | ADP + proton + NMN => ATP + N-Ribosylnicotinamide | cytoplasm | 3.1.3.2 | HMPREF1075_RS16395 | -
Purine-Nucleoside Phosphorylase | hydrogenphosphate + N-Ribosylnicotinamide <=> proton + Nicotinamide + alpha-D-Ribose 1-phosphate | cytoplasm | 2.4.2.-, 2.4.2.1 | HMPREF1075_RS01505 or HMPREF1075_RS07795 or WP_005856965.1 | -

Genes: HMPREF1075_RS16700, WP_005860322.1, 999416.3.3421.peg, HMPREF1075_RS05140, FQN59_RS18500, 999416.3.4232.peg, HMPREF1075_RS20700, WP_005861294.1, WP_005859880.1, FQN59_RS01265, HMPREF1075_RS19590, HMPREF1075_RS16395, 999416.3.4005_4.peg, HMPREF1075_RS03230, WP_005855054.1, 999416.3.332.peg, HMPREF1075_RS07795, HMPREF1075_RS01505, WP_005856965.1, HMPREF1075_RS03195, HMPREF1075_RS05995, 999416.3.3440.peg

Subsystem: NAD metabolism